One subsystem of Lactobacillus plantarum strain JBE245 (Tjmoutinho/Lactobacillus), a genome-scale metabolic model of Lactiplantibacillus plantarum: 4 reactions and 6 genes.
The model file names no subsystems; reactions are grouped by the subsystem or pathway that their identifiers have in BiGG, VMH, KEGG or MetaCyc, so a group may be only a fragment of its pathway.

1. Palmitoyl-CoA:retinol O-acyltransferase, EC 2.3.1.76
   Palmitoyl-CoA + Retinol <=> CoA + Retinol palmitate  (cytosol)
   Genes: 1590_._192_._peg_._728

2. Acyl-CoA:retinol O-acyltransferase, EC 2.3.1.76
   Retinol + Acyl-CoA <=> CoA + H+ + Retinyl ester  (cytosol)
   Genes: 1590_._192_._peg_._728

3. Retinol:NAD+ oxidoreductase, EC 1.1.1.1, 1.1.1.105
   NAD + Retinol <=> NADH + H+ + Retinal  (cytosol)
   Genes: 1590_._192_._peg_._1505 or 1590_._192_._peg_._2485 or 1590_._192_._peg_._2641 or 1590_._192_._peg_._301 or 1590_._192_._peg_._3151

4. Palmitoyl-CoA:retinol O-acyltransferase, EC 2.3.1.76
   Palmitoyl-CoA + 11-cis-Retinol <=> CoA + 11-cis-Retinyl palmitate  (cytosol)
   Genes: 1590_._192_._peg_._728

Subsystem: Retinol metabolism